AGORA 1.03 Bifidobacterium ruminantium DSM 6489: Galactose metabolism
Organism: Bifidobacterium ruminantium DSM 6489
7 reactions and 8 genes.

- 2-Dehydro-3-deoxy-D-galactonate 6-phosphate <-> Glyceraldehyde 3-phosphate + pyruvate in the cytosol. 2-dehydro-3-deoxy-6-phosphogalactonate aldolase (EC 4.1.2.21, 4.1.2.55), encoded by g.239970.CDS.1598.
- H2O + Lactose -> D-Galactose + D-glucose in the cytosol. b-galactosidase (EC 3.2.1.108, 3.2.1.23), encoded by (g.239970.CDS.1495 or g.239970.CDS.1030 or g.239970.CDS.1710) or (g.239970.CDS.1710 or g.239970.CDS.1030 or g.239970.CDS.1495).
- ATP + D-Galactose -> ADP + (2R,3R,4S,5R,6R)-3,4,5-trihydroxy-6-(hydroxymethyl)oxan-2-yl phosphate + H+ in the cytosol. Galactokinase, encoded by g.239970.CDS.726.
- (2R,3R,4S,5R,6R)-3,4,5-trihydroxy-6-(hydroxymethyl)oxan-2-yl phosphate + H+ + UTP <-> Diphosphate + UDP-D-galactose(2-) in the cytosol. Galactose-1-Phosphate Uridylyltransferase (EC 2.7.7.10, 2.7.7.64), encoded by g.239970.CDS.654.
- UDPglucose <-> UDP-D-galactose(2-) in the cytosol. UDPglucose 4-Epimerase (EC 5.1.3.2), encoded by g.239970.CDS.1137.
- (2R,3R,4S,5R,6R)-3,4,5-trihydroxy-6-(hydroxymethyl)oxan-2-yl phosphate + UDPglucose <-> D-Glucose 1-phosphate + UDP-D-galactose(2-) in the cytosol. UDPglucose-Hexose-1-Phosphate Uridylyltransferase (EC 2.7.7.12), no gene assigned.
- D-Glucose 1-phosphate + H+ + UTP <-> Diphosphate + UDPglucose in the cytosol. UTP-Glucose-1-Phosphate Uridylyltransferase, encoded by g.239970.CDS.96.

Genes: g.239970.CDS.1598, g.239970.CDS.726, g.239970.CDS.654, g.239970.CDS.96, g.239970.CDS.1495, g.239970.CDS.1030, g.239970.CDS.1710, g.239970.CDS.1137